Glutamate metabolism in Acinetobacter baumannii AB 2009 04 01 7
Subsystem of AGORA2 Acinetobacter baumannii AB 2009 04 01 7, a genome-scale metabolic model of Acinetobacter baumannii AB 2009 04 01 7, version 2.01. It holds 10 reactions and 13 genes.

1. glutamate racemase (GLUR), EC 5.1.1.3
   D-Glutamate <-> L-glutamate  (cytosol)
   Genes: 1221263.3.1283.peg or 1221263.3.2647.peg

2. L-Alanine Transaminase (ALATA_L), EC 2.6.1.2
   2-Oxoglutarate + L-alanine <-> L-glutamate + Pyruvate  (cytosol)
   Genes: 1221263.3.113.peg or 1221263.3.3110.peg

3. Glutamine Synthetase (GLNS), EC 6.3.1.2
   ATP + L-glutamate + Ammonium -> ADP + L-glutamine + H+ + phosphate  (cytosol)
   Genes: 1221263.3.1519_18.peg

4. glutaminase (GLUN), EC 1.4.1.13, 1.4.7.1, 3.5.1.2, 3.5.1.38, 4.3.3.6, 6.3.4.2, 6.3.5.2, 6.3.5.4, 6.3.5.5
   L-glutamine + H2O -> L-glutamate + Ammonium  (cytosol)
   Genes: 1221263.3.533.peg

5. glutamate dehydrogenase (NADP) (GLUDy), EC 1.4.1.4
   L-glutamate + H2O + NADP+ <-> 2-Oxoglutarate + H+ + NADPH + Ammonium  (cytosol)
   Genes: 1221263.3.207_8.peg

6. 4-aminobutyrate transaminase (ABTA), EC 2.6.1.19
   4-Aminobutanoate + 2-Oxoglutarate -> L-glutamate + Succinic semialdehyde  (cytosol)
   Genes: B759_RS0114795

7. L-Glutamate:NADP+ oxidoreductase (transaminating) (GLUOX), EC 1.4.1.13
   2 L-glutamate + NADP+ <-> 2-Oxoglutarate + L-glutamine + H+ + NADPH  (cytosol)
   Genes: B759_RS0114335 and B759_RS0114330

8. glutamate synthase (NADH2) (GLUSx), EC 1.4.1.13
   2-Oxoglutarate + L-glutamine + H+ + NADH -> 2 L-glutamate + NAD+  (cytosol)
   Genes: 1221263.3.2799_2.peg or 1221263.3.2800_1.peg

9. 1-pyrroline-5-carboxylate dehydrogenase (P5CD), EC 1.5.1.12
   1-Pyrroline-5-carboxylate + 2 H2O + NAD+ -> L-glutamate + H+ + NADH  (cytosol)
   Genes: B759_RS0110380

10. 1-pyrroline-5-carboxylate dehydrogenase (PUTA3), EC 1.5.1.12
   L-Glutamate 5-semialdehyde + H2O + NAD+ -> L-glutamate + 2 H+ + NADH  (cytosol)
   Genes: B759_RS0110380